AGORA2 Klebsiella pneumoniae subsp pneumoniae ST258 490: N-glycan degradation
Organism: Klebsiella pneumoniae subsp pneumoniae ST258 490
10 reactions and 16 genes.
Reactions are grouped by the subsystem they have in other AGORA2 strains.

reaction | equation | compartment | EC | gene rule | PMID
AFFH: alpha-L-fucoside fucohydrolase | alpha-L-Fucoside + H2O <-> L-fucose + alcohol | cytoplasm | - | WP_002888696.1 | -
ANANBGANANT: CMP-N-acetylneuraminate:alpha-N-acetylneuraminyl-2,3-beta-D-galactoside alpha-2,8-N-acetylneuraminyltransferase | CMP-N-acetyl-beta-neuraminate(2-) + alpha-N-acetylneuraminosyl-(2->3)-beta-D-galactosyl-(1->4)-beta-D-glucosylceramide(1-) <-> CMP + GD3 + H+ | cytoplasm | - | B333_RS0109400 or WP_004151341.1 | -
ANANGAANT: CMP-N-acetylneuraminate:alpha-N-acetylneuraminyl-2,3-beta-D-galactoside alpha-2,8-N-acetylneuraminyltransferase | alpha-N-Acetylneuraminyl-2,3-beta-D-galactosyl-R + CMP-N-acetyl-beta-neuraminate(2-) <-> alpha-N-Acetylneuraminyl-2,8-alpha-N-acetylneuraminyl-2,3-beta-D- galactosyl-R + CMP + H+ | cytoplasm | - | B333_RS0109400 or WP_004151341.1 | -
ANH: Acylneuraminyl hydrolase | N-acetylneuraminate + GT1b <-> GQ1 + H2O | cytoplasm | - | B333_RS0103900 or B333_RS0107255 or B333_RS0113435 or WP_004151964.1 or WP_002912825.1 | -
ANMNLH: Acylneuraminyl hydrolase | N-acetylneuraminate + D-galactosyl-N-acylsphingosine + H+ <-> N-Acetylneuraminyl-Galactosylceramide + H2O | cytoplasm | - | B333_RS0113435 or WP_004151964.1 or WP_002912825.1 or B333_RS0107255 or B333_RS0103900 | -
BDMMH: beta-D-mannoside mannohydrolase | beta-D-Mannoside + H2O <-> D-Mannose + ROH | cytoplasm | - | B333_RS01000000130270 | -
DGGH: D-Glucoside glucohydrolase | D-Glucoside + H2O <-> D-glucose + ROH | cytoplasm | 3.2.1.20, 3.2.1.22 | B333_RS01000000130270 | -
BGALPPH: beta-L-galactose-1-phosphate phosphohydrolase | D-galactopyranose 1-phosphate + H2O <-> L-Galactose + phosphate | cytoplasm | - | WP_002911505.1 | -
GAGDGGCGH: D-Galactosyl-N-acetyl-D-galactosaminyl-(N-acetylneuraminyl)-D- galactosyl-D-glucosylceramide galactohydrolase | ganglioside GM1 + H2O <-> N-Acetyl-D-galactosaminyl-1,4-beta-N-acetylneuraminyl-2,3-alpha-D- galactosyl-1,4-beta-D-glucosylceramide + D-Galactose | cytoplasm | - | B333_RS0117245 or B333_RS0117495 or WP_002892001.1 or B333_RS0126105 | -
GALGGT: UDP-alpha-D-galactose:D-galactosyl-(1->4)-beta-D-glucosyl-R 3-beta-galactosyltransferase | D-Galactosyl-1,4-beta-D-glucosyl-R + UDP-D-galactose(2-) <-> D-Galactosyl-1,3-beta-D-galactosyl-1,4-beta-D-glucosyl-R + H+ + UDP | cytoplasm | - | B333_RS0110800 or WP_002889374.1 | -

Genes: WP_002888696.1, B333_RS0109400, WP_004151341.1, B333_RS0103900, B333_RS0107255, B333_RS0113435, WP_004151964.1, WP_002912825.1, B333_RS01000000130270, WP_002911505.1, B333_RS0117245, B333_RS0117495, WP_002892001.1, B333_RS0126105, B333_RS0110800, WP_002889374.1